43770.575 (emmamglass/PATHGENN): D-Glutamine and D-glutamate metabolism
Organism: Corynebacterium striatum
4 reactions and 7 genes.
The model file names no subsystems; reactions are grouped by the subsystem or pathway that their identifiers have in BiGG, VMH, KEGG or MetaCyc, so a group may be only a fragment of its pathway.
Gene identifiers with a prefix, such as micb:MicB006_1025, appear to be sequence matches in KEGG and can belong to other species.

1. UDP-N-acetylmuramate:L-alanine ligase (ADP-forming) (rxn02286_c), EC 6.3.2.8
   L-Alanine + UDP-MurNAc + ATP => UDP-N-acetylmuramoyl-L-alanine + ADP + Phosphate + H+  (cytosol)
   Genes: micb:MicB006_1025 or cstr:CBE89_05100 or mcub:MCBB_0436 or ndk:I601_2734

2. UDP-N-acetylmuramoyl-L-alanine:D-glutamate ligase(ADP-forming) (rxn02008_c), EC 6.3.2.9
   D-Glutamate + UDP-N-acetylmuramoyl-L-alanine + ATP => UDP-N-acetylmuramoyl-L-alanyl-D-glutamate + ADP + Phosphate + H+  (cytosol)
   Genes: cstr:CBE89_05085

3. Glutamate Racemase (rxn00193_c), EC 5.1.1.3
   L-Glutamate <=> D-Glutamate  (cytosol)
   Genes: cstr:CBE89_03405

4. D-Glutamine amidohydrolase (rxn01153_c), EC 3.5.1.2, 3.5.1.35, 3.5.1.38
   D-Glutamine + H2O => NH3 + D-Glutamate  (cytosol)
   Genes: cstr:CBE89_03530

Genes: micb:MicB006_1025, cstr:CBE89_05100, mcub:MCBB_0436, ndk:I601_2734, cstr:CBE89_05085, cstr:CBE89_03405, cstr:CBE89_03530